MAGs_co_8030 (ParkinsonLab/ChickenGIT_modeling): adenosine ribonucleotides de novo biosynthesis
Organism: an organism or community that the file does not name
3 reactions and 2 genes.

reaction | equation | compartment | EC | gene rule | PMID
IMP:L-aspartate ligase (GDP-forming) | L-Aspartate + GTP + IMP → 2 H+ + Phosphate + GDP + Adenylosuccinate | cytosol | 6.3.4.4 | MAGs_co_8030_fna11_25986_26996 | -
N6-(1,2-dicarboxyethyl)AMP AMP-lyase (fumarate-forming) | Adenylosuccinate ⇌ AMP + Fumarate | cytosol | 4.3.2.2 | MAGs_co_8030_fna4_31489_32778 | -
1-(5'-Phosphoribosyl)-5-amino-4-(N-succinocarboxamide)-imidazole AMP-lyase | SAICAR ⇌ H+ + Fumarate + AICAR | cytosol | 4.3.2.2 | MAGs_co_8030_fna4_31489_32778 | -

Genes: MAGs_co_8030_fna4_31489_32778, MAGs_co_8030_fna11_25986_26996